Biosynthesis of secondary metabolites - Staphylococcus aureus subsp. aureus TCH60 (part 2 of 2)
KEGG pathway suq01110
Organism: Staphylococcus aureus subsp. aureus TCH60 (Prokaryotes > Bacteria > Bacilli > Staphylococcus)
Derived from the reference map by orthology, which does not show that the pathway is active here.

## Further reactions
  trans,trans-Farnesyl diphosphate <=> all-trans-Heptaprenyl diphosphate. trans,trans-Farnesyl diphosphate + 4 Isopentenyl diphosphate <=> all-trans-Heptaprenyl diphosphate + 4 Diphosphate (R09247, EC 2.5.1.30). Catalysed by heptaprenyl diphosphate synthase component 1: HMPREF0772_11734; heptaprenyl diphosphate synthase component 2: HMPREF0772_11736.
  Acyl-carrier protein + Malonyl-CoA <=> Malonyl-[acyl-carrier protein]. Malonyl-CoA + Acyl-carrier protein <=> CoA + Malonyl-[acyl-carrier protein] (R01626, EC 2.3.1.39). Catalysed by [acyl-carrier-protein] S-malonyltransferase: fabD (HMPREF0772_12002).
  Acetyl-CoA <=> Malonyl-CoA. ATP + Acetyl-CoA + HCO3- <=> ADP + Orthophosphate + Malonyl-CoA (R00742, EC 6.4.1.2). Catalysed by acetyl-CoA carboxylase, biotin carboxylase subunit: HMPREF0772_11535, accC (HMPREF0772_11614); acetyl-CoA carboxylase carboxyl transferase subunit alpha: accA (HMPREF0772_11452); acetyl-CoA carboxylase carboxyl transferase subunit beta: accD (HMPREF0772_11451); acetyl-CoA carboxylase biotin carboxyl carrier protein: HMPREF0772_11534, accB (HMPREF0772_11613).
  Acetaldehyde <=> Acetate. Acetaldehyde + NAD+ + H2O <=> Acetate + NADH + H+ (R00710, EC 1.2.1.3). Catalysed by aldehyde dehydrogenase (NAD+): HMPREF0772_10331, HMPREF0772_11068.
  Acetate <=> Acetyl-CoA. ATP + Acetate + CoA <=> AMP + Diphosphate + Acetyl-CoA (R00235, EC 6.2.1.1). Catalysed by acetyl-CoA synthetase: HMPREF0772_10583, HMPREF0772_11420.
  Propanoyl-CoA + Acetyl-CoA <=> 2-Methylacetoacetyl-CoA. Propanoyl-CoA + Acetyl-CoA <=> CoA + 2-Methylacetoacetyl-CoA (R00927, EC 2.3.1.16). Catalysed by acetyl-CoA acyltransferase: HMPREF0772_10274.
  Malonyl-CoA <=> Dodecanoyl-[acyl-carrier protein]. Malonyl-CoA + Acetyl-CoA <=> Dodecanoyl-[acyl-carrier protein] (R11671). Catalysed by 3-oxoacyl-[acyl-carrier protein] reductase: HMPREF0772_11948, fabG (HMPREF0772_12001); enoyl-[acyl-carrier protein] reductase I: fabI (HMPREF0772_12226); [acyl-carrier-protein] S-malonyltransferase: fabD.
  Oxaloacetate <=> Phosphoenolpyruvate. ATP + Oxaloacetate <=> ADP + Phosphoenolpyruvate + CO2 (R00341, EC 4.1.1.49). Catalysed by phosphoenolpyruvate carboxykinase (ATP): pckA (HMPREF0772_11365).
  Phosphoenolpyruvate + Glycerone <=> Pyruvate + Glycerone phosphate (R01012, EC 2.7.1.121). Catalysed by phosphoenolpyruvate---glycerone phosphotransferase subunit DhaK: dhaK (HMPREF0772_12538).
  sn-Glycerol 1-phosphate <=> Heptaprenylglyceryl phosphate. sn-Glycerol 1-phosphate + all-trans-Heptaprenyl diphosphate <=> Heptaprenylglyceryl phosphate + Diphosphate (R12699, EC 2.5.1.-). Catalysed by heptaprenylglyceryl phosphate synthase: HMPREF0772_11236.
  Heptaprenylglycerol <=> Diacetylheptaprenylglycerol. Heptaprenylglycerol + 2 Acetyl-CoA <=> Diacetylheptaprenylglycerol + 2 CoA (R12701, EC 2.3.1.-). Catalysed by heptaprenylglycerol acetyltransferase: HMPREF0772_12419.
  Pyruvate <=> Phosphoenolpyruvate. ATP + Pyruvate <=> ADP + Phosphoenolpyruvate (R00200, EC 2.7.1.40). Catalysed by pyruvate kinase: pyk (HMPREF0772_11454).
  Pyruvate <=> Acetyl-CoA. Pyruvate + CoA + NAD+ <=> Acetyl-CoA + CO2 + NADH + H+ (R00209, EC 1.2.1.104). Catalysed by pyruvate dehydrogenase E1 component subunit alpha: pdhA (HMPREF0772_12139); pyruvate dehydrogenase E1 component subunit beta: HMPREF0772_12138; dihydrolipoyl dehydrogenase: lpdA; pyruvate dehydrogenase E2 component (dihydrolipoyllysine-residue acetyltransferase): HMPREF0772_12137.
  Pyruvate <=> Acetyl-CoA. 2 Reduced ferredoxin + Acetyl-CoA + CO2 + 2 H+ <=> 2 Oxidized ferredoxin + Pyruvate + CoA (R01196, EC 1.2.7.11). Catalysed by 2-oxoglutarate/2-oxoacid ferredoxin oxidoreductase subunit alpha: HMPREF0772_11939; 2-oxoglutarate/2-oxoacid ferredoxin oxidoreductase subunit beta: HMPREF0772_11938.
  L-Tyrosine <=> 3-(4-Hydroxyphenyl)pyruvate. L-Tyrosine + 2-Oxoglutarate <=> 3-(4-Hydroxyphenyl)pyruvate + L-Glutamate (R00734, EC 2.6.1.9). Catalysed by histidinol-phosphate aminotransferase: HMPREF0772_10509, hisC.
  Dimethylallyl diphosphate <=> tRNA containing 6-isopentenyladenosine. Dimethylallyl diphosphate + tRNA adenine <=> Diphosphate + tRNA containing 6-isopentenyladenosine (R01122, EC 2.5.1.75). Catalysed by tRNA dimethylallyltransferase: miaA (HMPREF0772_11923).
  (S)-2-Acetolactate <=> (R)-Acetoin. (S)-2-Acetolactate <=> (R)-Acetoin + CO2 (R02948, EC 4.1.1.5). Catalysed by acetolactate decarboxylase: budA (HMPREF0772_10591), budA (HMPREF0772_10985).
  Diacetyl <=> (S)-Acetoin. Diacetyl + NADH + H+ <=> (S)-Acetoin + NAD+ (R09078, EC 1.1.1.304). Catalysed by meso-butanediol dehydrogenase / (S,S)-butanediol dehydrogenase / diacetyl reductase: HMPREF0772_10371; meso-butanediol dehydrogenase / (S,S)-butanediol dehydrogenase / diacetyl reductase: HMPREF0772_10717.
  2-Oxoglutarate <=> Succinyl-CoA. 2 Reduced ferredoxin + Succinyl-CoA + CO2 + 2 H+ <=> 2 Oxidized ferredoxin + 2-Oxoglutarate + CoA (R01197, EC 1.2.7.11, 1.2.7.3). Catalysed by 2-oxoglutarate/2-oxoacid ferredoxin oxidoreductase subunit alpha: HMPREF0772_11939; 2-oxoglutarate/2-oxoacid ferredoxin oxidoreductase subunit beta: HMPREF0772_11938.
  2-Oxoglutarate <=> Succinyl-CoA. 2-Oxoglutarate + CoA + NAD+ <=> Succinyl-CoA + CO2 + NADH + H+ (R08549, EC 1.2.1.105). Catalysed by 2-oxoglutarate dehydrogenase E1 component: sucA (HMPREF0772_11796); dihydrolipoyl dehydrogenase: lpdA; 2-oxoglutarate dehydrogenase E2 component (dihydrolipoamide succinyltransferase): sucB (HMPREF0772_11797).
  L-Glutamate <=> 2-Oxoglutarate. 2 L-Glutamate + NADP+ <=> L-Glutamine + 2-Oxoglutarate + NADPH + H+ (R00114, EC 1.4.1.13). Catalysed by glutamate synthase (NADPH) large chain: HMPREF0772_10051; glutamate synthase (NADPH) small chain: gltD (HMPREF0772_10050).
  L-Glutamate <=> N-Acetyl-L-glutamate. Acetyl-CoA + L-Glutamate <=> CoA + N-Acetyl-L-glutamate (R00259, EC 2.3.1.1). Catalysed by glutamate N-acetyltransferase / amino-acid N-acetyltransferase: argJ (HMPREF0772_10316).
  N-Acetyl-L-glutamate <=> N-Acetyl-L-glutamate 5-phosphate. ATP + N-Acetyl-L-glutamate <=> ADP + N-Acetyl-L-glutamate 5-phosphate (R02649, EC 2.7.2.8). Catalysed by acetylglutamate kinase: argB (HMPREF0772_10317).
  Uroporphyrinogen I <=> Coproporphyrinogen I. Uroporphyrinogen I <=> Coproporphyrinogen I + 4 CO2 (R04972, EC 4.1.1.37). Catalysed by uroporphyrinogen decarboxylase: hemE.
  Coproporphyrinogen III <=> Coproporphyrin III. Coproporphyrinogen III + 3 Oxygen <=> Coproporphyrin III + 3 Hydrogen peroxide (R04178, EC 1.3.3.15). Catalysed by protoporphyrinogen/coproporphyrinogen III oxidase: hemG.
  Heme <=> Heme O. Heme + H2O + trans,trans-Farnesyl diphosphate <=> Heme O + Diphosphate (R07411, EC 2.5.1.141). Catalysed by heme o synthase: cyoE (HMPREF0772_12116).
  Heme O <=> Heme A. Heme O + H2O + 2 Acceptor <=> Heme A + 2 Reduced acceptor (R07412, EC 1.17.99.9). Catalysed by heme a synthase: HMPREF0772_12117.
  Heme <=> 5-Oxo-delta-bilirubin. Heme + 5 Reduced acceptor + 4 Oxygen <=> 5-Oxo-delta-bilirubin + Fe2+ + Formaldehyde + 5 Acceptor + 4 H2O (R10468, EC 1.14.99.48). Catalysed by heme oxygenase (staphylobilin-producing): isdI (HMPREF0772_10333), isdG (HMPREF0772_12097).
  3-Phospho-D-glycerate <=> 3-Phospho-D-glyceroyl phosphate. ATP + 3-Phospho-D-glycerate <=> ADP + 3-Phospho-D-glyceroyl phosphate (R01512, EC 2.7.2.3). Catalysed by phosphoglycerate kinase: pgk (HMPREF0772_12405).
  3-Phospho-D-glycerate <=> 3-Phosphonooxypyruvate. 3-Phospho-D-glycerate + NAD+ <=> 3-Phosphonooxypyruvate + NADH + H+ (R01513, EC 1.1.1.95). Catalysed by D-3-phosphoglycerate dehydrogenase / 2-oxoglutarate reductase: serA (HMPREF0772_11429).
  L-Serine <=> Pyruvate. L-Serine <=> Pyruvate + Ammonia (R00220, EC 4.3.1.17, 4.3.1.19). Catalysed by L-serine dehydratase: sdaAB (HMPREF0772_10660), sdaAA (HMPREF0772_10661); threonine dehydratase: ilvA (HMPREF0772_11137), ilvA (HMPREF0772_11768).
  L-Cystathionine <=> L-Cysteine. L-Cystathionine + H2O <=> L-Cysteine + Ammonia + 2-Oxobutanoate (R01001, EC 4.4.1.1). Catalysed by cystathionine gamma-lyase / homocysteine desulfhydrase: HMPREF0772_10062.
  L-Cystathionine <=> L-Homocysteine. L-Cystathionine + H2O <=> L-Homocysteine + Ammonia + Pyruvate (R01286, EC 4.4.1.13). Catalysed by cysteine-S-conjugate beta-lyase: HMPREF0772_10136.
  L-Homocysteine <=> L-Methionine. 5-Methyltetrahydrofolate + L-Homocysteine <=> Tetrahydrofolate + L-Methionine (R00946, EC 2.1.1.13). Catalysed by methionine synthase / methylenetetrahydrofolate reductase (NADH): HMPREF0772_10137.
  2-(2'-Methylthio)ethylmalic acid <=> 3-(2'-Methylthio)ethylmalic acid (R08620, EC 4.2.1.170). Catalysed by 3-isopropylmalate/(R)-2-methylmalate dehydratase large subunit: leuC.
  2-Oxo-5-methylthiopentanoic acid <=> Homomethionine. 2-Oxo-5-methylthiopentanoic acid + L-Amino acid <=> Homomethionine + 2-Oxo acid (R08622, EC 2.6.1.-). Catalysed by branched-chain amino acid aminotransferase: ilvE.
  L-Homocysteine <=> L-Methionine. 5-Methyltetrahydropteroyltri-L-glutamate + L-Homocysteine <=> Tetrahydropteroyltri-L-glutamate + L-Methionine (R04405, EC 2.1.1.14). Catalysed by 5-methyltetrahydropteroyltriglutamate--homocysteine methyltransferase: metE (HMPREF0772_10138).
  D-Glycerate <=> 2-Phospho-D-glycerate. D-Glycerate + ATP <=> 2-Phospho-D-glycerate + ADP (R08572, EC 2.7.1.165). Catalysed by glycerate 2-kinase: HMPREF0772_10756, HMPREF0772_12441.
  2-Phospho-D-glycerate <=> Phosphoenolpyruvate. 2-Phospho-D-glycerate <=> Phosphoenolpyruvate + H2O (R00658, EC 4.2.1.11). Catalysed by enolase 1/2/3: eno (HMPREF0772_12402).
  2-Phospho-D-glycerate <=> 3-Phospho-D-glycerate (R01518, EC 5.4.2.11, 5.4.2.12). Catalysed by 2,3-bisphosphoglycerate-dependent phosphoglycerate mutase: HMPREF0772_10119, HMPREF0772_10771; 2,3-bisphosphoglycerate-independent phosphoglycerate mutase: gpmI (HMPREF0772_12403).
  Ammonia <=> Carbamoyl phosphate. ATP + Ammonia + HCO3- <=> ADP + Carbamoyl phosphate + H2O (R00150, EC 2.7.2.2). Catalysed by carbamate kinase: HMPREF0772_10556, arcC (HMPREF0772_12064).
  Ammonia <=> L-Glutamine. L-Glutamine + H2O <=> L-Glutamate + Ammonia (R00256, EC 3.5.1.2, 6.3.5.5). Catalysed by carbamoyl-phosphate synthase large subunit: carB; carbamoyl-phosphate synthase small subunit: carA; phosphoribosylformylglycinamidine synthase subunit PurQ / glutaminase: purQ (HMPREF0772_12165).
  L-Proline <=> (S)-1-Pyrroline-5-carboxylate. L-Proline + NAD+ <=> (S)-1-Pyrroline-5-carboxylate + NADH + H+ (R01248, EC 1.5.1.2). Catalysed by pyrroline-5-carboxylate reductase: proC (HMPREF0772_11638).
  L-Proline <=> (S)-1-Pyrroline-5-carboxylate. L-Proline + NADP+ <=> (S)-1-Pyrroline-5-carboxylate + NADPH + H+ (R01251, EC 1.5.1.2). Catalysed by pyrroline-5-carboxylate reductase: proC.
  L-Proline <=> (S)-1-Pyrroline-5-carboxylate. L-Proline + Quinone <=> (S)-1-Pyrroline-5-carboxylate + Hydroquinone (R01253, EC 1.5.5.2). Catalysed by proline dehydrogenase: HMPREF0772_11387.
  ATP + Glycerol <=> ADP + sn-Glycerol 3-phosphate (R00847, EC 2.7.1.30). Catalysed by glycerol kinase: glpK (HMPREF0772_11927).
  Links D-Glyceraldehyde and D-Glycerate. D-Glyceraldehyde + NAD+ + H2O <=> D-Glycerate + NADH + H+ (R01752, EC 1.2.1.3). Catalysed by aldehyde dehydrogenase (NAD+): HMPREF0772_10331, HMPREF0772_11068.
  Links Triacylglycerol and 1,2-Diacyl-sn-glycerol. Triacylglycerol + H2O <=> 1,2-Diacyl-sn-glycerol + Fatty acid (R02250, EC 3.1.1.3). Catalysed by triacylglycerol lipase: HMPREF0772_10175, HMPREF0772_10515.
  Phosphatidate <=> CDP-diacylglycerol. CTP + Phosphatidate <=> Diphosphate + CDP-diacylglycerol (R01799, EC 2.7.7.41). Catalysed by phosphatidate cytidylyltransferase: cdsA (HMPREF0772_11968).
  Phosphatidate <=> 1-Acyl-sn-glycerol 3-phosphate. Phosphatidate + CoA <=> 1-Acyl-sn-glycerol 3-phosphate + Acyl-CoA (R02241, EC 2.3.1.51). Catalysed by 1-acyl-sn-glycerol-3-phosphate acyltransferase: HMPREF0772_11426.
  Phosphatidylcholine <=> 1,2-Diacyl-sn-glycerol. Phosphatidylcholine + H2O <=> 1,2-Diacyl-sn-glycerol + Choline phosphate (R01312, EC 3.1.4.3). Catalysed by phospholipase C: sph (HMPREF0772_11179).
  1,2-Diacyl-sn-glycerol <=> Phosphatidate. ATP + 1,2-Diacyl-sn-glycerol <=> ADP + Phosphatidate (R02240, EC 2.7.1.107). Catalysed by diacylglycerol kinase (ATP): HMPREF0772_11245.
  Phosphatidylethanolamine <=> 1,2-Diacyl-sn-glycerol. Phosphatidylethanolamine + H2O <=> 1,2-Diacyl-sn-glycerol + Ethanolamine phosphate (R02052, EC 3.1.4.3). Catalysed by phospholipase C: sph.
  ADP <=> ATP. ATP + NDP <=> ADP + Nucleoside triphosphate (R00331, EC 2.7.4.6). Catalysed by nucleoside-diphosphate kinase: HMPREF0772_11737.
  L-Ornithine <=> L-Glutamate 5-semialdehyde. L-Ornithine + 2-Oxoglutarate <=> L-Glutamate 5-semialdehyde + L-Glutamate (R00667, EC 2.6.1.13). Catalysed by ornithine--oxo-acid transaminase: rocD (HMPREF0772_10314), rocD (HMPREF0772_12289).
  N-Acetyl-L-glutamate 5-semialdehyde <=> N-Acetyl-L-glutamate 5-phosphate. N-Acetyl-L-glutamate 5-semialdehyde + Orthophosphate + NADP+ <=> N-Acetyl-L-glutamate 5-phosphate + NADPH + H+ (R03443, EC 1.2.1.38). Catalysed by N-acetyl-gamma-glutamyl-phosphate reductase: argC (HMPREF0772_10315).
  sn-Glycerol 3-phosphate <=> Glycerone phosphate. sn-Glycerol 3-phosphate + NAD+ <=> Glycerone phosphate + NADH + H+ (R00842, EC 1.1.1.94). Catalysed by glycerol-3-phosphate dehydrogenase (NAD(P)+): gpsA (HMPREF0772_11732).
  sn-Glycerol 3-phosphate <=> Glycerone phosphate. sn-Glycerol 3-phosphate + NADP+ <=> Glycerone phosphate + NADPH + H+ (R00844, EC 1.1.1.94). Catalysed by glycerol-3-phosphate dehydrogenase (NAD(P)+): gpsA.
  sn-Glycerol 3-phosphate <=> Glycerone phosphate. sn-Glycerol 3-phosphate + FAD <=> Glycerone phosphate + FADH2 (R00848, EC 1.1.5.3). Catalysed by glycerol-3-phosphate dehydrogenase: HMPREF0772_11926.
  sn-Glycerol 3-phosphate <=> 1-Acyl-sn-glycerol 3-phosphate. Acyl phosphate + sn-Glycerol 3-phosphate <=> 1-Acyl-sn-glycerol 3-phosphate + Orthophosphate (R12241, EC 2.3.1.275). Catalysed by acyl phosphate:glycerol-3-phosphate acyltransferase: plsY (HMPREF0772_11856).
  D-Ribulose 5-phosphate <=> D-Xylulose 5-phosphate (R01529, EC 5.1.3.1). Catalysed by ribulose-phosphate 3-epimerase: rpe (HMPREF0772_12010).
  2-Polyprenyl-6-methoxy-1,4-benzoquinone <=> 2-Polyprenyl-3-methyl-6-methoxy-1,4-benzoquinone. 2-Polyprenyl-6-methoxy-1,4-benzoquinone + S-Adenosyl-L-methionine <=> 2-Polyprenyl-3-methyl-6-methoxy-1,4-benzoquinone + S-Adenosyl-L-homocysteine (R08774). Catalysed by demethylmenaquinone methyltransferase / 2-methoxy-6-polyprenyl-1,4-benzoquinol methylase: ubiE.
  D-Fructose 6-phosphate <=> D-Fructose 1,6-bisphosphate. ATP + D-Fructose 6-phosphate <=> ADP + D-Fructose 1,6-bisphosphate (R00756, EC 2.7.1.11). Catalysed by 6-phosphofructokinase 1: pfkA (HMPREF0772_11453).
  D-Fructose 1,6-bisphosphate <=> Glycerone phosphate + D-Glyceraldehyde 3-phosphate (R01068, EC 4.1.2.13). Catalysed by fructose-bisphosphate aldolase, class I: HMPREF0772_10586; fructose-bisphosphate aldolase, class II: fba (HMPREF0772_11065).
  D-Glyceraldehyde 3-phosphate <=> Glycerone phosphate (R01015, EC 5.3.1.1). Catalysed by triosephosphate isomerase (TIM): tpiA (HMPREF0772_12404).
  D-Glyceraldehyde 3-phosphate <=> 3-Phospho-D-glyceroyl phosphate. D-Glyceraldehyde 3-phosphate + Orthophosphate + NAD+ <=> 3-Phospho-D-glyceroyl phosphate + NADH + H+ (R01061, EC 1.2.1.12, 1.2.1.59). Catalysed by glyceraldehyde 3-phosphate dehydrogenase (phosphorylating): gap (HMPREF0772_12406); glyceraldehyde-3-phosphate dehydrogenase (NAD(P)+) (phosphorylating): gap (HMPREF0772_11464).
  D-Glyceraldehyde 3-phosphate <=> 3-Phospho-D-glyceroyl phosphate. D-Glyceraldehyde 3-phosphate + Orthophosphate + NADP+ <=> 3-Phospho-D-glyceroyl phosphate + NADPH + H+ (R01063, EC 1.2.1.59). Catalysed by glyceraldehyde-3-phosphate dehydrogenase (NAD(P)+) (phosphorylating): gap.
  D-Glyceraldehyde 3-phosphate + D-Fructose 6-phosphate <=> D-Erythrose 4-phosphate + D-Xylulose 5-phosphate. D-Fructose 6-phosphate + D-Glyceraldehyde 3-phosphate <=> D-Erythrose 4-phosphate + D-Xylulose 5-phosphate (R01067, EC 2.2.1.1). Catalysed by transketolase: tkt (HMPREF0772_11866).
  D-Glyceraldehyde 3-phosphate + Sedoheptulose 7-phosphate <=> D-Xylulose 5-phosphate + D-Ribose 5-phosphate. Sedoheptulose 7-phosphate + D-Glyceraldehyde 3-phosphate <=> D-Ribose 5-phosphate + D-Xylulose 5-phosphate (R01641, EC 2.2.1.1). Catalysed by transketolase: tkt.
  D-Ribose 5-phosphate <=> 5-Phospho-alpha-D-ribose 1-diphosphate. ATP + D-Ribose 5-phosphate <=> AMP + 5-Phospho-alpha-D-ribose 1-diphosphate (R01049, EC 2.7.6.1). Catalysed by ribose-phosphate pyrophosphokinase: prs (HMPREF0772_10019).
  D-Ribose 5-phosphate <=> D-Ribulose 5-phosphate (R01056, EC 5.3.1.6). Catalysed by ribose 5-phosphate isomerase A: rpiA (HMPREF0772_10858).
  D-Glyceraldehyde 3-phosphate + Sedoheptulose 7-phosphate <=> D-Erythrose 4-phosphate + D-Fructose 6-phosphate. Sedoheptulose 7-phosphate + D-Glyceraldehyde 3-phosphate <=> D-Erythrose 4-phosphate + D-Fructose 6-phosphate (R08575, EC 2.2.1.2). Catalysed by transaldolase: HMPREF0772_11372.
  D-Fructose 6-phosphate <=> D-Fructose 1,6-bisphosphate. D-Fructose 1,6-bisphosphate + H2O <=> D-Fructose 6-phosphate + Orthophosphate (R00762, EC 3.1.3.11). Catalysed by fructose-1,6-bisphosphatase III: HMPREF0772_10677.
  2-Oxoadipate <=> Glutaryl-CoA. 2-Oxoadipate + CoA + NAD+ <=> Glutaryl-CoA + CO2 + NADH + H+ (R01933, EC 1.2.1.-). Catalysed by dihydrolipoyl dehydrogenase: lpdA; 2-oxoglutarate dehydrogenase E2 component (dihydrolipoamide succinyltransferase): sucB.
  Glutaryl-CoA <=> Crotonoyl-CoA. Glutaryl-CoA + Electron-transferring flavoprotein <=> Crotonoyl-CoA + Reduced electron-transferring flavoprotein + CO2 (R02488, EC 1.3.8.6). Catalysed by glutaryl-CoA dehydrogenase: HMPREF0772_10272.
  Indole <=> L-Tryptophan. L-Serine + Indole <=> L-Tryptophan + H2O (R00674, EC 4.2.1.20). Catalysed by tryptophan synthase alpha chain: trpA; tryptophan synthase beta chain: trpB.
  2,3,4,5-Tetrahydrodipicolinate <=> N-Acetyl-L-2-amino-6-oxopimelate. 2,3,4,5-Tetrahydrodipicolinate + Acetyl-CoA + H2O <=> N-Acetyl-L-2-amino-6-oxopimelate + CoA (R04364, EC 2.3.1.89). Catalysed by tetrahydrodipicolinate N-acetyltransferase: dapD (HMPREF0772_11812).
  L-Arginine <=> Urea + L-Ornithine. L-Arginine + H2O <=> L-Ornithine + Urea (R00551, EC 3.5.3.1). Catalysed by arginase: rocF (HMPREF0772_11028).
  L-Arginine <=> L-Citrulline. L-Arginine + H2O <=> L-Citrulline + Ammonia (R00552, EC 3.5.3.6). Catalysed by arginine deiminase: arcA (HMPREF0772_10553).
  Prephenate <=> 3-(4-Hydroxyphenyl)pyruvate. Prephenate + NAD+ <=> 3-(4-Hydroxyphenyl)pyruvate + CO2 + NADH + H+ (R01728, EC 1.3.1.12). Catalysed by prephenate dehydrogenase: HMPREF0772_11842.
  Isocitrate <=> Oxalosuccinate. Isocitrate + NADP+ <=> Oxalosuccinate + NADPH + H+ (R01899, EC 1.1.1.42). Catalysed by isocitrate dehydrogenase: icd (HMPREF0772_11457).
  Oxalosuccinate <=> 2-Oxoglutarate. Oxalosuccinate <=> 2-Oxoglutarate + CO2 (R00268, EC 1.1.1.42). Catalysed by isocitrate dehydrogenase: icd.
  (S)-Malate <=> Oxaloacetate. (S)-Malate + Quinone <=> Oxaloacetate + Hydroquinone (R00361, EC 1.1.5.4). Catalysed by malate dehydrogenase (quinone): mqo (HMPREF0772_10585), mqo (HMPREF0772_10824).
  (S)-Malate <=> Fumarate. (S)-Malate <=> Fumarate + H2O (R01082, EC 4.2.1.2). Catalysed by fumarate hydratase, class II: fumC (HMPREF0772_11293).
  D-Glucose 1-phosphate <=> alpha-D-Glucose 6-phosphate (R00959, EC 5.4.2.2). Catalysed by phosphoglucomutase: HMPREF0772_10700.
  alpha-D-Glucose 6-phosphate <=> beta-D-Glucose 6-phosphate (R02739, EC 5.3.1.9). Catalysed by glucose-6-phosphate isomerase: pgi (HMPREF0772_12284).
  beta-D-Glucose 6-phosphate <=> D-Glucono-1,5-lactone 6-phosphate. beta-D-Glucose 6-phosphate + NADP+ <=> D-Glucono-1,5-lactone 6-phosphate + NADPH + H+ (R02736, EC 1.1.1.363, 1.1.1.49). Catalysed by glucose-6-phosphate 1-dehydrogenase: zwf (HMPREF0772_11636).
  D-Glucono-1,5-lactone 6-phosphate <=> 6-Phospho-D-gluconate. D-Glucono-1,5-lactone 6-phosphate + H2O <=> 6-Phospho-D-gluconate (R02035, EC 3.1.1.31). Catalysed by 6-phosphogluconolactonase: HMPREF0772_11219.
  6-Phospho-D-gluconate <=> D-Ribulose 5-phosphate. 6-Phospho-D-gluconate + NADP+ <=> D-Ribulose 5-phosphate + CO2 + NADPH + H+ (R01528, EC 1.1.1.44). Catalysed by 6-phosphogluconate dehydrogenase: gnd (HMPREF0772_11629).
  6-Phospho-D-gluconate <=> D-Ribulose 5-phosphate. 6-Phospho-D-gluconate + NAD+ <=> D-Ribulose 5-phosphate + CO2 + NADH + H+ (R10221, EC 1.1.1.343). Catalysed by 6-phosphogluconate dehydrogenase: gnd.
  beta-D-Glucose 6-phosphate <=> D-Glucono-1,5-lactone 6-phosphate. beta-D-Glucose 6-phosphate + NAD+ <=> D-Glucono-1,5-lactone 6-phosphate + NADH + H+ (R10907, EC 1.1.1.363). Catalysed by glucose-6-phosphate 1-dehydrogenase: zwf.
  alpha-D-Glucose 6-phosphate <=> beta-D-Fructose 6-phosphate (R02740, EC 5.3.1.9). Catalysed by glucose-6-phosphate isomerase: pgi.
  alpha-D-Glucose 6-phosphate <=> D-Fructose 6-phosphate (R13199, EC 5.3.1.9). Catalysed by glucose-6-phosphate isomerase: pgi.
  D-Glucose 1-phosphate <=> D-Glucose 6-phosphate (R08639, EC 5.4.2.2). Catalysed by phosphoglucomutase: HMPREF0772_10700.
  D-Glucose 6-phosphate <=> D-Glucose. ATP + D-Glucose <=> ADP + D-Glucose 6-phosphate (R00299, EC 2.7.1.2). Catalysed by glucokinase: HMPREF0772_11594.
  D-Gluconic acid <=> 6-Phospho-D-gluconate. ATP + D-Gluconic acid <=> ADP + 6-Phospho-D-gluconate (R01737, EC 2.7.1.12). Catalysed by gluconokinase: gntK (HMPREF0772_10691).
  D-Glucose 6-phosphate <=> D-Fructose 6-phosphate (R00771, EC 5.3.1.9). Catalysed by glucose-6-phosphate isomerase: pgi.
  1D-myo-Inositol 3-phosphate <=> myo-Inositol. 1D-myo-Inositol 3-phosphate + H2O <=> myo-Inositol + Orthophosphate (R01187, EC 3.1.3.25). Catalysed by myo-inositol-1(or 4)-monophosphatase: HMPREF0772_10884, HMPREF0772_12125.
  L-Homoserine <=> O-Succinyl-L-homoserine. Succinyl-CoA + L-Homoserine <=> CoA + O-Succinyl-L-homoserine (R01777, EC 2.3.1.46). Catalysed by homoserine O-acetyltransferase/O-succinyltransferase: HMPREF0772_10456.
  O-Succinyl-L-homoserine <=> Succinate + L-Cystathionine. O-Succinyl-L-homoserine + L-Cysteine <=> L-Cystathionine + Succinate (R03260, EC 2.5.1.48). Catalysed by cystathionine gamma-synthase: HMPREF0772_10135.
  Succinate <=> Succinyl-CoA. ATP + Succinate + CoA <=> ADP + Orthophosphate + Succinyl-CoA (R00405, EC 6.2.1.5). Catalysed by succinyl-CoA synthetase alpha subunit: HMPREF0772_11985; succinyl-CoA synthetase beta subunit: sucC (HMPREF0772_11986).
  Succinate <=> Fumarate. Quinone + Succinate <=> Hydroquinone + Fumarate (R02164, EC 1.3.5.1). Catalysed by succinate dehydrogenase flavoprotein subunit: sdhA (HMPREF0772_12085); succinate dehydrogenase iron-sulfur subunit: sdhB (HMPREF0772_12084); succinate dehydrogenase cytochrome b subunit: HMPREF0772_12086.
  L-Threonine <=> Glycine. L-Threonine <=> Glycine + Acetaldehyde (R00751, EC 4.1.2.48). Catalysed by threonine aldolase: HMPREF0772_11893.
  L-Threonine <=> 2-Oxobutanoate. L-Threonine <=> 2-Oxobutanoate + Ammonia (R00996, EC 4.3.1.19). Catalysed by threonine dehydratase: ilvA.
  Penicillin <=> 6-Aminopenicillanate. Penicillin + H2O <=> Carboxylate + 6-Aminopenicillanate (R02170, EC 3.5.1.11). Catalysed by penicillin V amidase: HMPREF0772_10225.
  Fe-coproporphyrin III <=> Coproporphyrin III. Fe-coproporphyrin III + 2 H+ <=> Coproporphyrin III + Fe2+ (R11329, EC 4.99.1.9). Catalysed by protoporphyrin/coproporphyrin ferrochelatase: hemH.
  Aminofructose 6-phosphate <=> Iminoerythrose 4-phosphate. Aminofructose 6-phosphate + D-Ribose 5-phosphate <=> Iminoerythrose 4-phosphate + Sedoheptulose 7-phosphate (R06590, EC 2.2.1.1). Catalysed by transketolase: tkt.
  4,4'-Diaponeurosporene <=> 4,4'-Diaponeurosporenic acid. 4,4'-Diaponeurosporene + 3 Reduced acceptor + 3 Oxygen <=> 4,4'-Diaponeurosporenic acid + 3 Acceptor + 4 H2O (R07654). Catalysed by diapolycopene oxygenase: crtI.
  4,4'-Diaponeurosporene <=> 4,4'-Diapolycopene. 4,4'-Diaponeurosporene + FAD <=> 4,4'-Diapolycopene + FADH2 (R09746, EC 1.3.8.2). Catalysed by 4,4'-diapophytoene desaturase: crtN.
  4,4'-Diapolycopene <=> 4,4'-Diapolycopenedial. 4,4'-Diapolycopene + 4 Reduced acceptor + 4 Oxygen <=> 4,4'-Diapolycopenedial + 4 Acceptor + 6 H2O (R09671, EC 1.14.99.44). Catalysed by diapolycopene oxygenase: crtI.
  4,4'-Diapolycopenedial <=> 4,4'-Diapolycopene-4,4'-dioate. 4,4'-Diapolycopenedial + 2 H2O + 2 Acceptor <=> 4,4'-Diapolycopene-4,4'-dioate + 2 Reduced acceptor (R11914, EC 1.2.99.10). Catalysed by 4,4'-diapolycopenoate synthase / 4,4'-diaponeurosporenal dehydrogenase: HMPREF0772_11220.
  AMP <=> ADP. ATP + AMP <=> 2 ADP (R00127, EC 2.7.4.3). Catalysed by adenylate kinase: HMPREF0772_10969.
  IMP <=> 1-(5'-Phosphoribosyl)-5-formamido-4-imidazolecarboxamide. IMP + H2O <=> 1-(5'-Phosphoribosyl)-5-formamido-4-imidazolecarboxamide (R01127, EC 3.5.4.10). Catalysed by phosphoribosylaminoimidazolecarboxamide formyltransferase / IMP cyclohydrolase: purH (HMPREF0772_12160).
  IMP <=> Xanthosine 5'-phosphate. IMP + NAD+ + H2O <=> Xanthosine 5'-phosphate + NADH + H+ (R01130, EC 1.1.1.205). Catalysed by IMP dehydrogenase: guaB (HMPREF0772_10104).
  Xanthosine 5'-phosphate <=> Xanthine. Xanthosine 5'-phosphate + Diphosphate <=> Xanthine + 5-Phospho-alpha-D-ribose 1-diphosphate (R02142, EC 2.4.2.22, 2.4.2.8). Catalysed by hypoxanthine phosphoribosyltransferase: hpt (HMPREF0772_10009); xanthine phosphoribosyltransferase: xpt (HMPREF0772_10106).
  Xanthosine <=> Xanthine. Xanthosine + Orthophosphate <=> Xanthine + alpha-D-Ribose 1-phosphate (R02297, EC 2.4.2.1). Catalysed by purine-nucleoside phosphorylase: deoD (HMPREF0772_10362), deoD (HMPREF0772_11052).
  L-Asparagine <=> L-Aspartate. L-Asparagine + H2O <=> L-Aspartate + Ammonia (R00485, EC 3.5.1.1). Catalysed by L-asparaginase: HMPREF0772_11727.
  (S)-Lactate <=> Pyruvate. (S)-Lactate + NAD+ <=> Pyruvate + NADH + H+ (R00703, EC 1.1.1.27). Catalysed by L-lactate dehydrogenase: HMPREF0772_10263, HMPREF0772_10590.
  Ethanol <=> Acetaldehyde. Ethanol + NAD+ <=> Acetaldehyde + NADH + H+ (R00754, EC 1.1.1.1). Catalysed by acetaldehyde dehydrogenase / alcohol dehydrogenase: HMPREF0772_10350; alcohol dehydrogenase, propanol-preferring: HMPREF0772_12581.
  5-Phosphoribosylamine <=> 5-Phospho-alpha-D-ribose 1-diphosphate. 5-Phosphoribosylamine + Diphosphate + L-Glutamate <=> L-Glutamine + 5-Phospho-alpha-D-ribose 1-diphosphate + H2O (R01072, EC 2.4.2.14). Catalysed by amidophosphoribosyltransferase: purF (HMPREF0772_12163).
  L-Leucine <=> 4-Methyl-2-oxopentanoate. L-Leucine + 2-Oxoglutarate <=> 4-Methyl-2-oxopentanoate + L-Glutamate (R01090, EC 2.6.1.42). Catalysed by branched-chain amino acid aminotransferase: ilvE.
  alpha-D-Glucose <=> beta-D-Glucose (R01602, EC 5.1.3.3). Catalysed by aldose 1-epimerase: HMPREF0772_10856.
  beta-D-Glucose <=> beta-D-Glucose 6-phosphate. ATP + beta-D-Glucose <=> ADP + beta-D-Glucose 6-phosphate (R01600, EC 2.7.1.2). Catalysed by glucokinase: HMPREF0772_11594.
  Apo-[acyl-carrier protein] <=> Acyl-carrier protein. CoA + Apo-[acyl-carrier protein] <=> Adenosine 3',5'-bisphosphate + Acyl-carrier protein (R01625, EC 2.7.8.7). Catalysed by holo-[acyl-carrier protein] synthase: acpS (HMPREF0772_11124).
  alpha-D-Glucose <=> alpha-D-Glucose 6-phosphate. ATP + alpha-D-Glucose <=> ADP + alpha-D-Glucose 6-phosphate (R01786, EC 2.7.1.2). Catalysed by glucokinase: HMPREF0772_11594.
  (R,R)-Butane-2,3-diol <=> (R)-Acetoin. (R,R)-Butane-2,3-diol + NAD+ <=> (R)-Acetoin + NADH + H+ (R02946, EC 1.1.1.4). Catalysed by meso-butanediol dehydrogenase / (S,S)-butanediol dehydrogenase / diacetyl reductase: HMPREF0772_10371.
  Links (S)-2-Methylbutanoyl-CoA and CoA. (S)-2-Methylbutanoyl-CoA + Enzyme N6-(dihydrolipoyl)lysine <=> CoA + [Dihydrolipoyllysine-residue (2-methylpropanoyl)transferase] S-(2-methylbutanoyl)dihydrolipoyllysine (R03174, EC 2.3.1.168). Catalysed by 2-oxoisovalerate dehydrogenase E2 component (dihydrolipoyl transacylase): HMPREF0772_11625.
  (S,S)-Butane-2,3-diol <=> (S)-Acetoin. (S,S)-Butane-2,3-diol + NAD+ <=> (S)-Acetoin + NADH + H+ (R03707, EC 1.1.1.76). Catalysed by meso-butanediol dehydrogenase / (S,S)-butanediol dehydrogenase / diacetyl reductase: HMPREF0772_10371; meso-butanediol dehydrogenase / (S,S)-butanediol dehydrogenase / diacetyl reductase: HMPREF0772_10717.
  5-Phosphoribosylamine <=> 5'-Phosphoribosylglycinamide. ATP + 5-Phosphoribosylamine + Glycine <=> ADP + Orthophosphate + 5'-Phosphoribosylglycinamide (R04144, EC 6.3.4.13). Catalysed by phosphoribosylamine---glycine ligase: purD (HMPREF0772_12159).
  5'-Phosphoribosylglycinamide <=> 5'-Phosphoribosyl-N-formylglycinamide. 10-Formyltetrahydrofolate + 5'-Phosphoribosylglycinamide <=> Tetrahydrofolate + 5'-Phosphoribosyl-N-formylglycinamide (R04325, EC 2.1.2.2). Catalysed by phosphoribosylglycinamide formyltransferase 1: purN (HMPREF0772_12161).
  5'-Phosphoribosyl-N-formylglycinamide <=> 2-(Formamido)-N1-(5'-phosphoribosyl)acetamidine. ATP + 5'-Phosphoribosyl-N-formylglycinamide + L-Glutamine + H2O <=> ADP + Orthophosphate + 2-(Formamido)-N1-(5'-phosphoribosyl)acetamidine + L-Glutamate (R04463, EC 6.3.5.3). Catalysed by phosphoribosylformylglycinamidine synthase subunit PurS: purS (HMPREF0772_12166); phosphoribosylformylglycinamidine synthase subunit PurQ / glutaminase: purQ; phosphoribosylformylglycinamidine synthase subunit PurL: purL (HMPREF0772_12164).
  2-(Formamido)-N1-(5'-phosphoribosyl)acetamidine <=> Aminoimidazole ribotide. ATP + 2-(Formamido)-N1-(5'-phosphoribosyl)acetamidine <=> ADP + Orthophosphate + Aminoimidazole ribotide (R04208, EC 6.3.3.1). Catalysed by phosphoribosylformylglycinamidine cyclo-ligase: purM (HMPREF0772_12162).
  Aminoimidazole ribotide <=> 5-Carboxyamino-1-(5-phospho-D-ribosyl)imidazole. ATP + Aminoimidazole ribotide + HCO3- <=> ADP + Orthophosphate + 5-Carboxyamino-1-(5-phospho-D-ribosyl)imidazole (R07404, EC 6.3.4.18). Catalysed by 5-(carboxyamino)imidazole ribonucleotide synthase: purK (HMPREF0772_12168).
  5-Carboxyamino-1-(5-phospho-D-ribosyl)imidazole <=> 1-(5-Phospho-D-ribosyl)-5-amino-4-imidazolecarboxylate (R07405, EC 5.4.99.18). Catalysed by 5-(carboxyamino)imidazole ribonucleotide mutase: purE (HMPREF0772_12169).
  1-(5-Phospho-D-ribosyl)-5-amino-4-imidazolecarboxylate <=> 1-(5'-Phosphoribosyl)-5-amino-4-(N-succinocarboxamide)-imidazole. ATP + 1-(5-Phospho-D-ribosyl)-5-amino-4-imidazolecarboxylate + L-Aspartate <=> ADP + Orthophosphate + 1-(5'-Phosphoribosyl)-5-amino-4-(N-succinocarboxamide)-imidazole (R04591, EC 6.3.2.6). Catalysed by phosphoribosylaminoimidazole-succinocarboxamide synthase: purC (HMPREF0772_12167).
  1-(5'-Phosphoribosyl)-5-amino-4-(N-succinocarboxamide)-imidazole <=> 1-(5'-Phosphoribosyl)-5-amino-4-imidazolecarboxamide. 1-(5'-Phosphoribosyl)-5-amino-4-(N-succinocarboxamide)-imidazole <=> Fumarate + 1-(5'-Phosphoribosyl)-5-amino-4-imidazolecarboxamide (R04559, EC 4.3.2.2). Catalysed by adenylosuccinate lyase: purB (HMPREF0772_11234).
  1-(5'-Phosphoribosyl)-5-amino-4-imidazolecarboxamide <=> 1-(5'-Phosphoribosyl)-5-formamido-4-imidazolecarboxamide. 10-Formyltetrahydrofolate + 1-(5'-Phosphoribosyl)-5-amino-4-imidazolecarboxamide <=> Tetrahydrofolate + 1-(5'-Phosphoribosyl)-5-formamido-4-imidazolecarboxamide (R04560, EC 2.1.2.3). Catalysed by phosphoribosylaminoimidazolecarboxamide formyltransferase / IMP cyclohydrolase: purH.
  N6-Acetyl-LL-2,6-diaminoheptanedioate <=> N-Acetyl-L-2-amino-6-oxopimelate. N6-Acetyl-LL-2,6-diaminoheptanedioate + 2-Oxoglutarate <=> N-Acetyl-L-2-amino-6-oxopimelate + L-Glutamate (R04467, EC 2.6.1.-). Catalysed by aminotransferase: HMPREF0772_12184.
  2-Octaprenyl-6-methoxy-1,4-benzoquinone <=> 2-Octaprenyl-3-methyl-6-methoxy-1,4-benzoquinone. 2-Octaprenyl-6-methoxy-1,4-benzoquinone + S-Adenosyl-L-methionine <=> 2-Octaprenyl-3-methyl-6-methoxy-1,4-benzoquinone + S-Adenosyl-L-homocysteine (R04990). Catalysed by demethylmenaquinone methyltransferase / 2-methoxy-6-polyprenyl-1,4-benzoquinol methylase: ubiE.
  meso-2,3-Butanediol <=> (R)-Acetoin. meso-2,3-Butanediol + NAD+ <=> (R)-Acetoin + NADH + H+ (R10505, EC 1.1.1.-). Catalysed by meso-butanediol dehydrogenase / (S,S)-butanediol dehydrogenase / diacetyl reductase: HMPREF0772_10371; meso-butanediol dehydrogenase / (S,S)-butanediol dehydrogenase / diacetyl reductase: HMPREF0772_10717.
  UDP-glucose <=> D-Glucose 1-phosphate. UTP + D-Glucose 1-phosphate <=> Diphosphate + UDP-glucose (R00289, EC 2.7.7.9). Catalysed by UTP--glucose-1-phosphate uridylyltransferase: galU (HMPREF0772_10697).
  D-Fructose <=> D-Fructose 6-phosphate. ATP + D-Fructose <=> ADP + D-Fructose 6-phosphate (R00760, EC 2.7.1.4). Catalysed by fructokinase: HMPREF0772_11159.
  Sucrose <=> D-Fructose. Sucrose + H2O <=> D-Fructose + D-Glucose (R00801, EC 3.2.1.20, 3.2.1.26). Catalysed by alpha-glucosidase: HMPREF0772_11634; beta-fructofuranosidase: HMPREF0772_11158.
  (S)-3-Methyl-2-oxopentanoic acid + Enzyme N6-(lipoyl)lysine <=> [Dihydrolipoyllysine-residue (2-methylpropanoyl)transferase] S-(2-methylbutanoyl)dihydrolipoyllysine + CO2 (R04225, EC 1.2.4.4). Catalysed by 2-oxoisovalerate dehydrogenase E1 component subunit alpha: HMPREF0772_11623; 2-oxoisovalerate dehydrogenase E1 component subunit beta: HMPREF0772_11624.
  Enzyme N6-(dihydrolipoyl)lysine + NAD+ <=> Enzyme N6-(lipoyl)lysine + NADH + H+ (R07618, EC 1.8.1.4). Catalysed by dihydrolipoyl dehydrogenase: lpdA.
  Sinigrin-6-phosphate + H2O <=> Allyl isothiocyanate + Sulfate + D-Glucose 6-phosphate (R13792, EC 3.2.1.86). Catalysed by 6-phospho-beta-glucosidase: bglA (HMPREF0772_10235).

## Other genes on the map
  HMPREF0772_11227: Nitric oxide synthase, oxygenase domain protein [K00491; EC 1.14.14.47]
  plsX (HMPREF0772_12003): fatty acid/phospholipid synthesis protein PlsX [K03621; EC 2.3.1.274]

## Modules complete in this genome
  Valine/isoleucine biosynthesis, pyruvate => valine / 2-oxobutanoate => isoleucine (M00019)
  Cysteine biosynthesis, serine => cysteine (M00021)
  Shikimate pathway, phosphoenolpyruvate + erythrose-4P => chorismate (M00022)
  Tryptophan biosynthesis, chorismate => tryptophan (M00023)
  Riboflavin biosynthesis, plants and bacteria, GTP => riboflavin/FMN/FAD (M00125)
  C10-C20 isoprenoid biosynthesis, bacteria (M00364)
  Menaquinone biosynthesis, chorismate (+ polyprenyl-PP) => menaquinol (M00116)
  Pantothenate biosynthesis, valine/L-aspartate => pantothenate (M00119)
  Threonine biosynthesis, aspartate => homoserine => threonine (M00018)
  Leucine biosynthesis, 2-oxoisovalerate => 2-oxoisocaproate (M00432)
  Staphyloferrin B biosynthesis, L-serine => staphyloferrin B (M00875)
  Staphyloferrin A biosynthesis, L-ornithine => staphyloferrin A (M00876)
  Staphyloxanthin biosynthesis, bacteria, farnesyl-PP => staphyloxanthin (M01038)
